A KEGG organism pathway
Organism: Ensifer adhaerens Casida A (Prokaryotes > Bacteria > Alphaproteobacteria > Ensifer)
The steps and any description are KEGG's general ones. This genome's genes are matched to them by orthology.

## Reaction sequence 1 (genes listed for only part of it)
1) Chorismate <=> 4-Hydroxybenzoate. Reaction R01302. No gene is listed for this step.
2) 4-Hydroxybenzoate + all-trans-Polyprenyl diphosphate => 4-Hydroxy-3-polyprenylbenzoate. all-trans-Polyprenyl diphosphate + 4-Hydroxybenzoate <=> 4-Hydroxy-3-polyprenylbenzoate + Diphosphate (R05000, EC 2.5.1.39). Catalysed by 4-hydroxybenzoate polyprenyltransferase: FA04_02460, FA04_10070.
3) 4-Hydroxy-3-polyprenylbenzoate => 2-Polyprenylphenol. 2-Polyprenylphenol + CO2 <=> 4-Hydroxy-3-polyprenylbenzoate (R04985, EC 4.1.1.98). Catalysed by 4-hydroxy-3-polyprenylbenzoate decarboxylase: FA04_23665; flavin prenyltransferase: FA04_23660, FA04_29695.
4) 2-Polyprenylphenol => 2-Polyprenyl-6-hydroxyphenol. 2-Polyprenylphenol + Prephenate + Acceptor <=> 2-Polyprenyl-6-hydroxyphenol + Phenylpyruvate + CO2 + Reduced acceptor (R13439, EC 1.97.1.15). Catalysed by 2-(all-trans-polyprenyl)phenol 6-hydroxylase (prephenate) UbiU: FA04_23675; 2-(all-trans-polyprenyl)phenol 6-hydroxylase (prephenate) UbiV: FA04_23680.
5) 2-Polyprenyl-6-hydroxyphenol => 2-Polyprenyl-6-methoxyphenol. 2-Polyprenyl-6-hydroxyphenol + S-Adenosyl-L-methionine <=> 2-Polyprenyl-6-methoxyphenol + S-Adenosyl-L-homocysteine (R08769, EC 2.1.1.222). Catalysed by 2-polyprenyl-6-hydroxyphenyl methylase / 3-demethylubiquinone-9 3-methyltransferase: FA04_13625.
6) 2-Polyprenyl-6-methoxyphenol => 2-Methoxy-6-all-trans-polyprenyl-1,4-benzoquinol. 2-Polyprenyl-6-methoxyphenol + Prephenate + Acceptor <=> 2-Methoxy-6-all-trans-polyprenyl-1,4-benzoquinol + Phenylpyruvate + CO2 + Reduced acceptor (R13440, EC 1.97.1.15). Catalysed by 2-(all-trans-polyprenyl)phenol 6-hydroxylase (prephenate) UbiU: FA04_23675; 2-(all-trans-polyprenyl)phenol 6-hydroxylase (prephenate) UbiV: FA04_23680.
7) 2-Methoxy-6-all-trans-polyprenyl-1,4-benzoquinol => 5-Methoxy-2-methyl-3-(all-trans-polyprenyl)benzene-1,4-diol. S-Adenosyl-L-methionine + 2-Methoxy-6-all-trans-polyprenyl-1,4-benzoquinol <=> S-Adenosyl-L-homocysteine + 5-Methoxy-2-methyl-3-(all-trans-polyprenyl)benzene-1,4-diol (R09737, EC 2.1.1.201). Catalysed by demethylmenaquinone methyltransferase / 2-methoxy-6-polyprenyl-1,4-benzoquinol methylase: FA04_19725.
8) 5-Methoxy-2-methyl-3-(all-trans-polyprenyl)benzene-1,4-diol => 3-Demethylubiquinol. 5-Methoxy-2-methyl-3-(all-trans-polyprenyl)benzene-1,4-diol + Prephenate + Acceptor <=> 3-Demethylubiquinol + Phenylpyruvate + CO2 + Reduced acceptor (R13441, EC 1.97.1.15). Catalysed by 2-(all-trans-polyprenyl)phenol 6-hydroxylase (prephenate) UbiU: FA04_23675; 2-(all-trans-polyprenyl)phenol 6-hydroxylase (prephenate) UbiV: FA04_23680.
9) 3-Demethylubiquinol => Ubiquinol. S-Adenosyl-L-methionine + 3-Demethylubiquinol <=> S-Adenosyl-L-homocysteine + Ubiquinol (R12657, EC 2.1.1.64). Catalysed by 2-polyprenyl-6-hydroxyphenyl methylase / 3-demethylubiquinone-9 3-methyltransferase: FA04_13625.

## Further reactions
Demethylmenaquinol => Menaquinol. Demethylmenaquinol + S-Adenosyl-L-methionine <=> Menaquinol + S-Adenosyl-L-homocysteine (R09736, EC 2.1.1.163). Catalysed by demethylmenaquinone methyltransferase / 2-methoxy-6-polyprenyl-1,4-benzoquinol methylase: FA04_19725.
2-Polyprenyl-6-methoxyphenol => 2-Methoxy-6-all-trans-polyprenyl-1,4-benzoquinol. 2-Polyprenyl-6-methoxyphenol + Oxygen <=> 2-Methoxy-6-all-trans-polyprenyl-1,4-benzoquinol + H2O (R12658, EC 1.14.13.-). Catalysed by 2-octaprenyl-6-methoxyphenol hydroxylase: FA04_06760, FA04_16960.
Phylloquinone => Phylloquinol. Phylloquinone + NADH + H+ <=> Phylloquinol + NAD+ (R03816, EC 1.6.5.2). Catalysed by NAD(P)H dehydrogenase (quinone): FA04_22160; NAD(P)H dehydrogenase (quinone): FA04_03190, FA04_03370, FA04_06920, FA04_28475; NAD(P)H dehydrogenase (quinone): FA04_10350.
Menaquinone => Menaquinol. Menaquinone + H+ + NADH <=> Menaquinol + NAD+ (R02964, EC 1.6.5.2). Catalysed by NAD(P)H dehydrogenase (quinone): FA04_22160; NAD(P)H dehydrogenase (quinone): FA04_03190, FA04_03370, FA04_06920, FA04_28475; NAD(P)H dehydrogenase (quinone): FA04_10350.
3-(4-Hydroxyphenyl)pyruvate => Homogentisate. 3-(4-Hydroxyphenyl)pyruvate + Oxygen <=> Homogentisate + CO2 (R02521, EC 1.13.11.27). Catalysed by 4-hydroxyphenylpyruvate dioxygenase: FA04_15960.
4-Hydroxybenzoyl-CoA => 4-Hydroxybenzoate. 4-Hydroxybenzoyl-CoA + H2O <=> 4-Hydroxybenzoate + CoA (R01301, EC 3.1.2.23). Catalysed by 4-hydroxybenzoyl-CoA thioesterase: FA04_32455.
2-Polyprenyl-6-methoxyphenol + Oxygen <=> 2-Polyprenyl-6-methoxy-1,4-benzoquinone + H2O (R08773, EC 1.14.13.-). Catalysed by 2-octaprenyl-6-methoxyphenol hydroxylase: FA04_06760, FA04_16960.
2-Polyprenyl-6-methoxy-1,4-benzoquinone + S-Adenosyl-L-methionine <=> 2-Polyprenyl-3-methyl-6-methoxy-1,4-benzoquinone + S-Adenosyl-L-homocysteine (R08774). Catalysed by demethylmenaquinone methyltransferase / 2-methoxy-6-polyprenyl-1,4-benzoquinol methylase: FA04_19725.

## Other genes on the map
FA04_23670: hypothetical protein [K24843]

The pathway described above: Ubiquinone and other terpenoid-quinone biosynthesis - Ensifer adhaerens Casida A
KEGG pathway eah00130
Class: Metabolism > Metabolism of cofactors and vitamins

Ubiquinone (UQ), also called coenzyme Q, and plastoquinone (PQ) are electron carriers in oxidative phosphorylation and photosynthesis, respectively. The quinoid nucleus of ubiquinone is derived from the shikimate pathway; 4-hydroxybenzoate is directly formed from chorismate in bacteria, while it can be formed from either chorismate or tyrosine in yeast. The following biosynthesis of terpenoid moiety involves reactions of prenylation, decarboxylation, and three hydroxylations alternating with three methylations. The order of these reactions are somewhat different between bacteria and yeast. Phylloquinone (vitamin K1), menaquinone (vitamin K2), and tocopherol (vitamin E) are fat-soluble vitamins. Phylloquinone is a compound present in all photosynthetic plants serving as a cofactor for photosystem I-mediated electron transport. Menaquinone is an obligatory component of the electron-transfer pathway in bacteria.
